One subsystem of Model Exported from COBRA Toolbox (emilpaulitz/PCM), a genome-scale metabolic model of an organism or community that the file does not name: 76 reactions and 27 genes.

reaction | equation | compartment | EC | gene rule | PMID
pyruvate:NAD+ 2-oxidoreductase (CoA-acetylating); | Pyruvate + Coenzyme A + Nicotinamide adenine dinucleotide + 0.447505 prot_standard -> Nicotinamide adenine dinucleotide - reduced + [FA0705] CoA 2:0 [Acetyl coenzyme A] + CO2, carbon dioxide | chloroplast | 1.2.1.104 | - | -
acetyl-CoA:L-glutamate N-acetyltransferase | [FA0705] CoA 2:0 [Acetyl coenzyme A] + Glutamate + H+, proton + 23.9241 prot_Q84JF4 -> N-Acetyl-L-glutamate + Coenzyme A | chloroplast | 2.3.1.1 | At2g22910 | -
acetyl-CoA:L-glutamate N-acetyltransferase (reversible) | N-Acetyl-L-glutamate + Coenzyme A + 23.9241 prot_Q84JF4 -> [FA0705] CoA 2:0 [Acetyl coenzyme A] + Glutamate + H+, proton | chloroplast | 2.3.1.1 | At2g22910 | -
acetyl-CoA:L-glutamate N-acetyltransferase | [FA0705] CoA 2:0 [Acetyl coenzyme A] + Glutamate + H+, proton + 17.3483 prot_Q9ZUR7 -> N-Acetyl-L-glutamate + Coenzyme A | chloroplast | 2.3.1.1 | At2g37500 | -
acetyl-CoA:L-glutamate N-acetyltransferase (reversible) | N-Acetyl-L-glutamate + Coenzyme A + 17.3483 prot_Q9ZUR7 -> [FA0705] CoA 2:0 [Acetyl coenzyme A] + Glutamate + H+, proton | chloroplast | 2.3.1.1 | At2g37500 | -
acetyl-CoA:L-glutamate N-acetyltransferase | [FA0705] CoA 2:0 [Acetyl coenzyme A] + Glutamate + H+, proton + 24.0011 prot_B5X4Z4 -> N-Acetyl-L-glutamate + Coenzyme A | chloroplast | 2.3.1.1 | At4g37670 | -
acetyl-CoA:L-glutamate N-acetyltransferase (reversible) | N-Acetyl-L-glutamate + Coenzyme A + 24.0011 prot_B5X4Z4 -> [FA0705] CoA 2:0 [Acetyl coenzyme A] + Glutamate + H+, proton | chloroplast | 2.3.1.1 | At4g37670 | -
acetyl-CoA:oxaloacetate C-acetyltransferase (thioester-hydrolysing) | H2O, water + [FA0705] CoA 2:0 [Acetyl coenzyme A] + Oxaloacetate + 0.447505 prot_standard -> H+, proton + Citrate + Coenzyme A | chloroplast | 2.3.3.1, 2.3.3.3, 2.3.3.5, 2.3.3.16 | - | -
(2R,3S)-3-methylmalate:NAD+ oxidoreductase | Nicotinamide adenine dinucleotide - reduced + 2 H+, proton + 2-Oxobutanoate + CO2, carbon dioxide + 1.34583 prot_Q9SA14 -> D-erythro-3-Methylmalate + Nicotinamide adenine dinucleotide | chloroplast | 1.1.1.85 | At1g31180 | -
(2R,3S)-3-methylmalate:NAD+ oxidoreductase (reversible) | D-erythro-3-Methylmalate + Nicotinamide adenine dinucleotide + 1.34583 prot_Q9SA14 -> Nicotinamide adenine dinucleotide - reduced + 2 H+, proton + 2-Oxobutanoate + CO2, carbon dioxide | chloroplast | 1.1.1.85 | At1g31180 | -
(2R,3S)-3-methylmalate:NAD+ oxidoreductase | Nicotinamide adenine dinucleotide - reduced + 2 H+, proton + 2-Oxobutanoate + CO2, carbon dioxide + 1.33122 prot_P93832 -> D-erythro-3-Methylmalate + Nicotinamide adenine dinucleotide | chloroplast | 1.1.1.85 | At1g80560 | -
(2R,3S)-3-methylmalate:NAD+ oxidoreductase (reversible) | D-erythro-3-Methylmalate + Nicotinamide adenine dinucleotide + 1.33122 prot_P93832 -> Nicotinamide adenine dinucleotide - reduced + 2 H+, proton + 2-Oxobutanoate + CO2, carbon dioxide | chloroplast | 1.1.1.85 | At1g80560 | -
(2R,3S)-3-methylmalate:NAD+ oxidoreductase | Nicotinamide adenine dinucleotide - reduced + 2 H+, proton + 2-Oxobutanoate + CO2, carbon dioxide + 1.35549 prot_Q9FMT1 -> D-erythro-3-Methylmalate + Nicotinamide adenine dinucleotide | chloroplast | 1.1.1.85 | At5g14200 | -
(2R,3S)-3-methylmalate:NAD+ oxidoreductase (reversible) | D-erythro-3-Methylmalate + Nicotinamide adenine dinucleotide + 1.35549 prot_Q9FMT1 -> Nicotinamide adenine dinucleotide - reduced + 2 H+, proton + 2-Oxobutanoate + CO2, carbon dioxide | chloroplast | 1.1.1.85 | At5g14200 | -
L-Isoleucine:2-oxoglutarate aminotransferase | alpha-Ketoglutarate, 2-Oxoglutarate + H+, proton + L-Isoleucine + 0.0598643 prot_G00700 -> Glutamate + (S)-3-Methyl-2-oxopentanoic acid | chloroplast | 2.6.1.42 | ATSus_1_3G45640 | -
L-Aspartate:2-oxoglutarate aminotransferase (reversible) | Glutamate + Oxaloacetate + 0.0205401 prot_G00542 -> alpha-Ketoglutarate, 2-Oxoglutarate + Aspartate | chloroplast | 2.6.1.1 | ATSus_1_2G21910 | -
Isocitrate:NADP+ oxidoreductase (decarboxylating) (reversible) | Nicotinamide adenine dinucleotide phosphate - reduced + alpha-Ketoglutarate, 2-Oxoglutarate + CO2, carbon dioxide + 0.447505 prot_standard -> Nicotinamide adenine dinucleotide phosphate + Isocitrate | chloroplast | 1.1.1.42 | - | -
Isocitrate:NADP+ oxidoreductase (decarboxylating) | Nicotinamide adenine dinucleotide phosphate + Isocitrate + 0.447505 prot_standard -> Nicotinamide adenine dinucleotide phosphate - reduced + alpha-Ketoglutarate, 2-Oxoglutarate + CO2, carbon dioxide | chloroplast | 1.1.1.42 | - | -
L-Aspartate:2-oxoglutarate aminotransferase | alpha-Ketoglutarate, 2-Oxoglutarate + Aspartate + 0.0205401 prot_G00542 -> Glutamate + Oxaloacetate | chloroplast | 2.6.1.1 | ATSus_1_2G21910 | -
L-Aspartate:2-oxoglutarate aminotransferase (reversible) | Glutamate + Oxaloacetate + 0.0206248 prot_G01072 -> alpha-Ketoglutarate, 2-Oxoglutarate + Aspartate | chloroplast | 2.6.1.1 | ATSus_1_4G39200 | -
L-Aspartate:2-oxoglutarate aminotransferase | alpha-Ketoglutarate, 2-Oxoglutarate + Aspartate + 0.0206248 prot_G01072 -> Glutamate + Oxaloacetate | chloroplast | 2.6.1.1 | ATSus_1_4G39200 | -
L-Phenylalanine:2-oxoglutarate aminotransferase (reversible) | Glutamate + Phenylpyruvate + 0.0205401 prot_G00542 -> alpha-Ketoglutarate, 2-Oxoglutarate + Phenylalanine | chloroplast | 2.6.1.1, 2.6.1.9 | ATSus_1_2G21910 | -
L-Phenylalanine:2-oxoglutarate aminotransferase | alpha-Ketoglutarate, 2-Oxoglutarate + Phenylalanine + 0.0205401 prot_G00542 -> Glutamate + Phenylpyruvate | chloroplast | 2.6.1.1, 2.6.1.9 | ATSus_1_2G21910 | -
L-Phenylalanine:2-oxoglutarate aminotransferase (reversible) | Glutamate + Phenylpyruvate + 0.0206248 prot_G01072 -> alpha-Ketoglutarate, 2-Oxoglutarate + Phenylalanine | chloroplast | 2.6.1.1, 2.6.1.9 | ATSus_1_4G39200 | -
L-Phenylalanine:2-oxoglutarate aminotransferase | alpha-Ketoglutarate, 2-Oxoglutarate + Phenylalanine + 0.0206248 prot_G01072 -> Glutamate + Phenylpyruvate | chloroplast | 2.6.1.1, 2.6.1.9 | ATSus_1_4G39200 | -
L-Leucine:2-oxoglutarate aminotransferase (reversible) | Glutamate + 4-Methyl-2-oxopentanoate + 0.148806 prot_G00700 -> alpha-Ketoglutarate, 2-Oxoglutarate + L-Leucine | chloroplast | 2.6.1.42 | ATSus_1_3G45640 | -
L-Leucine:2-oxoglutarate aminotransferase | alpha-Ketoglutarate, 2-Oxoglutarate + L-Leucine + 0.0860859 prot_G00700 -> Glutamate + 4-Methyl-2-oxopentanoate | chloroplast | 2.6.1.42 | ATSus_1_3G45640 | -
L-Valine:2-oxoglutarate aminotransferase (reversible) | Glutamate + 3-Methyl-2-oxobutanoate + 0.0598643 prot_G00700 -> alpha-Ketoglutarate, 2-Oxoglutarate + L-Valine | chloroplast | 2.6.1.42 | ATSus_1_3G45640 | -
L-Valine:2-oxoglutarate aminotransferase | alpha-Ketoglutarate, 2-Oxoglutarate + L-Valine + 0.0846861 prot_G00700 -> Glutamate + 3-Methyl-2-oxobutanoate | chloroplast | 2.6.1.42 | ATSus_1_3G45640 | -
L-Isoleucine:2-oxoglutarate aminotransferase (reversible) | Glutamate + (S)-3-Methyl-2-oxopentanoic acid + 0.0598643 prot_G00700 -> alpha-Ketoglutarate, 2-Oxoglutarate + H+, proton + L-Isoleucine | chloroplast | 2.6.1.42 | ATSus_1_3G45640 | -
N2-Acetyl-L-ornithine:2-oxoglutarate aminotransferase | alpha-Ketoglutarate, 2-Oxoglutarate + H+, proton + N-Acetylornithine + 7.2672 prot_G00256 -> Glutamate + N-Acetyl-L-glutamate 5-semialdehyde | chloroplast | 2.6.1.11 | ATSus_1_1G72280 | -
N2-Acetyl-L-ornithine:2-oxoglutarate aminotransferase (reversible) | Glutamate + N-Acetyl-L-glutamate 5-semialdehyde + 7.2672 prot_G00256 -> alpha-Ketoglutarate, 2-Oxoglutarate + H+, proton + N-Acetylornithine | chloroplast | 2.6.1.11 | ATSus_1_1G72280 | -
2-oxoglutarate:NAD+ 2-oxidoreductase (CoA-succinylating); | alpha-Ketoglutarate, 2-Oxoglutarate + Coenzyme A + Nicotinamide adenine dinucleotide + 0.447505 prot_standard -> Nicotinamide adenine dinucleotide - reduced + Succinyl-CoA + CO2, carbon dioxide | chloroplast | 1.2.1.105 | - | -
L-Aspartate-4-semialdehyde:NADP+ oxidoreductase (phosphorylating) (reversible) | Nicotinamide adenine dinucleotide phosphate - reduced + H+, proton + Aspartyl-4-phosphate + 0.447505 prot_standard -> Nicotinamide adenine dinucleotide phosphate + Orthophosphate + Aspartate 4-semialdehyde | chloroplast | 1.2.1.11 | - | -
L-Aspartate-4-semialdehyde:NADP+ oxidoreductase (phosphorylating) | Nicotinamide adenine dinucleotide phosphate + Orthophosphate + Aspartate 4-semialdehyde + 0.447505 prot_standard -> Nicotinamide adenine dinucleotide phosphate - reduced + H+, proton + Aspartyl-4-phosphate | chloroplast | 1.2.1.11 | - | -
ATP:N-acetyl-L-glutamate 5-phosphotransferase | Adenosine 5-triphosphate + H+, proton + N-Acetyl-L-glutamate + 0.0445348 prot_G00836 -> Adenosine 5-diphosphate + N-Acetyl-L-glutamate 5-phosphate | chloroplast | 2.7.2.8 | ATSus_1_3G53140 | -
ATP:N-acetyl-L-glutamate 5-phosphotransferase (reversible) | Adenosine 5-diphosphate + N-Acetyl-L-glutamate 5-phosphate + 0.0445348 prot_G00836 -> Adenosine 5-triphosphate + H+, proton + N-Acetyl-L-glutamate | chloroplast | 2.7.2.8 | ATSus_1_3G53140 | -
ATP:L-aspartate 4-phosphotransferase | Adenosine 5-triphosphate + Aspartate + 69.1767 prot_G00116 -> Adenosine 5-diphosphate + Aspartyl-4-phosphate | chloroplast | 2.7.2.4 | ATSus_1_1G37910 | -
ATP:L-aspartate 4-phosphotransferase | Adenosine 5-triphosphate + Aspartate + 42.631 prot_G00938 -> Adenosine 5-diphosphate + Aspartyl-4-phosphate | chloroplast | 2.7.2.4 | ATSus_1_3G11080 | -
ATP:L-aspartate 4-phosphotransferase | Adenosine 5-triphosphate + Aspartate + 69.8065 prot_G01100 -> Adenosine 5-diphosphate + Aspartyl-4-phosphate | chloroplast | 2.7.2.4 | ATSus_1_4G26870 | -
ATP:L-aspartate 4-phosphotransferase | Adenosine 5-triphosphate + Aspartate + 43.375 prot_G01342 -> Adenosine 5-diphosphate + Aspartyl-4-phosphate | chloroplast | 2.7.2.4 | ATSus_1_5G21060 | -
N-acetyl-L-glutamate-5-semialdehyde:NADP+ 5-oxidoreductase (phosphrylating) | Nicotinamide adenine dinucleotide phosphate + Orthophosphate + H+, proton + N-Acetyl-L-glutamate 5-semialdehyde + 6.94393 prot_G00427 -> Nicotinamide adenine dinucleotide phosphate - reduced + N-Acetyl-L-glutamate 5-phosphate | chloroplast | 1.2.1.38 | ATSus_1_2G19780 | -
N-acetyl-L-glutamate-5-semialdehyde:NADP+ 5-oxidoreductase (phosphrylating) (reversible) | Nicotinamide adenine dinucleotide phosphate - reduced + N-Acetyl-L-glutamate 5-phosphate + 6.94393 prot_G00427 -> Nicotinamide adenine dinucleotide phosphate + Orthophosphate + H+, proton + N-Acetyl-L-glutamate 5-semialdehyde | chloroplast | 1.2.1.38 | ATSus_1_2G19780 | -
2-Isopropylmalate hydro-lyase | 2 H+, proton + alpha-Isopropylmalate + 7.76034e-05 prot_G00449 + 0.000159793 prot_G01199 -> H2O, water + 2-Isopropylmaleate | chloroplast | 4.2.1.33 | ATSus_1_2G42050 and ATSus_1_4G20400 | -
N2-acetyl-L-ornithine amidohydrolase | H2O, water + N-Acetylornithine + 0.447505 prot_standard -> Acetate + L-Ornithine + H+, proton | chloroplast | 3.5.1.14, 3.5.1.16 | - | -
3-Isopropylmalate hydro-lyase | 2 H+, proton + (2R,3S)-3-Isopropylmalate + 7.76034e-05 prot_G00449 + 0.000159793 prot_G01199 -> H2O, water + 2-Isopropylmaleate | chloroplast | 4.2.1.33 | ATSus_1_2G42050 and ATSus_1_4G20400 | -
acetyl-CoA:3-methyl-2-oxobutanoate C-acetyltransferase (thioester-hydrolysing, carboxymethyl-forming); | H2O, water + [FA0705] CoA 2:0 [Acetyl coenzyme A] + 3-Methyl-2-oxobutanoate + 0.0353574 prot_G00275 -> H+, proton + alpha-Isopropylmalate + Coenzyme A | chloroplast | 2.3.3.13 | ATSus_1_1G27200 | -
(2R,3S)-3-isopropylmalate:NAD+ oxidoreductase | H+, proton + (2R,3S)-3-Isopropylmalate + Nicotinamide adenine dinucleotide + 1.10638 prot_G00188 -> Nicotinamide adenine dinucleotide - reduced + (2S)-2-Isopropyl-3-oxosuccinate | chloroplast | 1.1.1.85 | ATSus_1_1G72240 | -
2-Oxo-4-methyl-3-carboxypentanoate decarboxylation | (2S)-2-Isopropyl-3-oxosuccinate + 1.10638 prot_G00188 -> H+, proton + 4-Methyl-2-oxopentanoate + CO2, carbon dioxide | chloroplast | 1.1.1.85 | ATSus_1_1G72240 | -
(R)-2,3-Dihydroxy-3-methylbutanoate:NADP+ oxidoreductase (isomerizing) (reversible) | Nicotinamide adenine dinucleotide phosphate - reduced + H+, proton + 3-Hydroxy-3-methyl-2-oxobutanoic acid + 3.27932 prot_G00928 -> Nicotinamide adenine dinucleotide phosphate + (R)-2,3-dihydroxy-3-methylbutanoate | chloroplast | 1.1.1.86 | ATSus_1_3G54120 | -
(R)-2,3-Dihydroxy-3-methylbutanoate:NADP+ oxidoreductase (isomerizing) | Nicotinamide adenine dinucleotide phosphate + (R)-2,3-dihydroxy-3-methylbutanoate + 3.27932 prot_G00928 -> Nicotinamide adenine dinucleotide phosphate - reduced + H+, proton + 3-Hydroxy-3-methyl-2-oxobutanoic acid | chloroplast | 1.1.1.86 | ATSus_1_3G54120 | -
(R)-2,3-Dihydroxy-3-methylpentanoate:NADP+ oxidoreductase (isomerizing) (reversible) | Nicotinamide adenine dinucleotide phosphate - reduced + H+, proton + (R)-3-Hydroxy-3-methyl-2-oxopentanoate + 3.27932 prot_G00928 -> Nicotinamide adenine dinucleotide phosphate + (R)-2,3-Dihydroxy-3-methylpentanoate | chloroplast | 1.1.1.86 | ATSus_1_3G54120 | -
(R)-2,3-Dihydroxy-3-methylpentanoate:NADP+ oxidoreductase (isomerizing) | Nicotinamide adenine dinucleotide phosphate + (R)-2,3-Dihydroxy-3-methylpentanoate + 3.27932 prot_G00928 -> Nicotinamide adenine dinucleotide phosphate - reduced + H+, proton + (R)-3-Hydroxy-3-methyl-2-oxopentanoate | chloroplast | 1.1.1.86 | ATSus_1_3G54120 | -
rxn05109 | H2O, water + Pyruvate + [FA0705] CoA 2:0 [Acetyl coenzyme A] + H+, proton + 0.447505 prot_standard -> (R)-2-Methylmalate + Coenzyme A | chloroplast | 2.3.3.21 | - | -
(R)-2-methylmalate hydro-lyase (2-methylmaleate-forming) | (R)-2-Methylmalate + 0.447505 prot_standard -> H2O, water + 2-Methylmaleate | chloroplast | 4.2.1.35 | - | -
acetyl-CoA:3-methyl-2-oxobutanoate C-acetyltransferase (thioester-hydrolysing, carboxymethyl-forming); | H2O, water + [FA0705] CoA 2:0 [Acetyl coenzyme A] + 3-Methyl-2-oxobutanoate + 0.034979 prot_G00283 -> H+, proton + alpha-Isopropylmalate + Coenzyme A | chloroplast | 2.3.3.13 | ATSus_1_1G65910 | -
pyruvate:2-oxobutanoate acetaldehydetransferase (decarboxylating) | Pyruvate + 2 H+, proton + 2-Oxobutanoate + 1.04377 prot_G00871 -> (S)-2-Aceto-2-hydroxybutanoate + CO2, carbon dioxide | chloroplast | 2.2.1.6 | ATSus_1_3G44540 | -
(S)-2-Aceto-2-hydroxybutanoate:NADP+ oxidoreductase (isomerizing) | (S)-2-Aceto-2-hydroxybutanoate + 3.27932 prot_G00928 -> (R)-3-Hydroxy-3-methyl-2-oxopentanoate | chloroplast | 1.1.1.86 | ATSus_1_3G54120 | -
(S)-2-Aceto-2-hydroxybutanoate:NADP+ oxidoreductase (isomerizing) (reversible) | (R)-3-Hydroxy-3-methyl-2-oxopentanoate + 3.27932 prot_G00928 -> (S)-2-Aceto-2-hydroxybutanoate | chloroplast | 1.1.1.86 | ATSus_1_3G54120 | -
(2R,3S)-3-isopropylmalate hydro-lyase (2-isopropylmaleate-forming) (reversible) | alpha-Isopropylmalate + 7.76034e-05 prot_G00449 + 0.000159793 prot_G01199 -> (2R,3S)-3-Isopropylmalate | chloroplast | 4.2.1.33 | ATSus_1_2G42050 and ATSus_1_4G20400 | -
(2R,3S)-3-isopropylmalate:NAD+ oxidoreductase | (2R,3S)-3-Isopropylmalate + Nicotinamide adenine dinucleotide + 1.10638 prot_G00188 -> Nicotinamide adenine dinucleotide - reduced + 4-Methyl-2-oxopentanoate + CO2, carbon dioxide | chloroplast | 1.1.1.85 | ATSus_1_1G72240 | -
(2R,3S)-3-isopropylmalate hydro-lyase (2-isopropylmaleate-forming) | (2R,3S)-3-Isopropylmalate + 7.76034e-05 prot_G00449 + 0.000159793 prot_G01199 -> alpha-Isopropylmalate | chloroplast | 4.2.1.33 | ATSus_1_2G42050 and ATSus_1_4G20400 | -
acetyl-CoA:3-methyl-2-oxobutanoate C-acetyltransferase (thioester-hydrolysing, carboxymethyl-forming); | H2O, water + [FA0705] CoA 2:0 [Acetyl coenzyme A] + 3-Methyl-2-oxobutanoate + 0.0283556 prot_G01358 -> H+, proton + alpha-Isopropylmalate + Coenzyme A | chloroplast | 2.3.3.13 | ATSus_1_5G29740 | -
acetyl-CoA:3-methyl-2-oxobutanoate C-acetyltransferase (thioester-hydrolysing, carboxymethyl-forming); | H2O, water + [FA0705] CoA 2:0 [Acetyl coenzyme A] + 3-Methyl-2-oxobutanoate + 0.0283167 prot_G01219 -> H+, proton + alpha-Isopropylmalate + Coenzyme A | chloroplast | 2.3.3.13 | ATSus_1_5G29750 | -
citrate hydro-lyase (cis-aconitate-forming) (reversible) | H2O, water + cis-Aconitate + 4.82356 prot_G00582 -> Citrate | chloroplast | 4.2.1.3 | ATSus_1_2G13760 | -
citrate hydroxymutase | Citrate + 4.73255 prot_G00582 -> Isocitrate | chloroplast | 4.2.1.3 | ATSus_1_2G13760 | -
citrate hydroxymutase (reversible) | Isocitrate + 22.8023 prot_G00582 -> Citrate | chloroplast | 4.2.1.3 | ATSus_1_2G13760 | -
citrate hydro-lyase (cis-aconitate-forming) | Citrate + 4.73255 prot_G00582 -> H2O, water + cis-Aconitate | chloroplast | 4.2.1.3 | ATSus_1_2G13760 | -
isocitrate hydro-lyase (cis-aconitate-forming) (reversible) | H2O, water + cis-Aconitate + 4.82356 prot_G00582 -> Isocitrate | chloroplast | 4.2.1.3 | ATSus_1_2G13760 | -
isocitrate hydro-lyase (cis-aconitate-forming) | Isocitrate + 22.8023 prot_G00582 -> H2O, water + cis-Aconitate | chloroplast | 4.2.1.3 | ATSus_1_2G13760 | -
2-methylmaleate hydratase; | H2O, water + 2-Methylmaleate + 0.447505 prot_standard -> D-erythro-3-Methylmalate | chloroplast | 4.2.1.35 | - | -
2-Isopropylmalate hydro-lyase (reversible) | H2O, water + 2-Isopropylmaleate + 7.76034e-05 prot_G00449 + 0.000159793 prot_G01199 -> 2 H+, proton + alpha-Isopropylmalate | chloroplast | 4.2.1.33 | ATSus_1_2G42050 and ATSus_1_4G20400 | -
3-Isopropylmalate hydro-lyase (reversible) | H2O, water + 2-Isopropylmaleate + 7.76034e-05 prot_G00449 + 0.000159793 prot_G01199 -> 2 H+, proton + (2R,3S)-3-Isopropylmalate | chloroplast | 4.2.1.33 | ATSus_1_2G42050 and ATSus_1_4G20400 | -
(R)-2,3-Dihydroxy-3-methylbutanoate hydro-lyase (reversible) | H2O, water + 3-Methyl-2-oxobutanoate + 0.599089 prot_G00668 -> (R)-2,3-dihydroxy-3-methylbutanoate | chloroplast | 4.2.1.9 | ATSus_1_3G33130 | -
(R)-2,3-Dihydroxy-3-methylbutanoate hydro-lyase | (R)-2,3-dihydroxy-3-methylbutanoate + 0.599089 prot_G00668 -> H2O, water + 3-Methyl-2-oxobutanoate | chloroplast | 4.2.1.9 | ATSus_1_3G33130 | -
(R)-2,3-Dihydroxy-3-methylpentanoate hydro-lyase | (R)-2,3-Dihydroxy-3-methylpentanoate + 0.599089 prot_G00668 -> H2O, water + (S)-3-Methyl-2-oxopentanoic acid | chloroplast | 4.2.1.9 | ATSus_1_3G33130 | -

Subsystem: 2-Oxocarboxylic acid metabolism